# Cardiolipin Biosynthesis CL(18:2(9Z,12Z)/22:5(4Z,7Z,10Z,13Z,16Z)/14:0/18:1(9Z)) (SMP0218499)

Organism: Homo sapiens
Category: Metabolite Pathway / Metabolic

## Summary
Cardiolipin (CL) is an important component of the inner mitochondrial membrane where it constitutes about 20% of the total lipid composition. It is essential for the optimal function of numerous enzymes that are involved in mitochondrial energy metabolism (Wikipedia). Cardiolipin biosynthesis occurs mainly in the mitochondria, but there also exists an alternative synthesis route for CDP-diacylglycerol that takes place in the endoplasmic reticulum. This second route may supplement this pathway. All membrane-localized enzymes are coloured dark green in the image. First, dihydroxyacetone phosphate (or glycerone phosphate) from glycolysis is used by the cytosolic enzyme glycerol-3-phosphate dehydrogenase [NAD(+)] to synthesize sn-glycerol 3-phosphate. Second, the mitochondrial outer membrane enzyme glycerol-3-phosphate acyltransferase esterifies an acyl-group to the sn-1 position of sn-glycerol 3-phosphate to form 1-acyl-sn-glycerol 3-phosphate (lysophosphatidic acid or LPA). Third, the enzyme 1-acyl-sn-glycerol-3-phosphate acyltransferase converts LPA into phosphatidic acid (PA or 1,2-diacyl-sn-glycerol 3-phosphate) by esterifying an acyl-group to the sn-2 position of the glycerol backbone. PA is then transferred to the inner mitochondrial membrane to continue cardiolipin synthesis. Fourth, magnesium-dependent phosphatidate cytidylyltransferase catalyzes the conversion of PA into CDP-diacylglycerol. Fifth, CDP-diacylglycerol--glycerol-3-phosphate 3-phosphatidyltransferase synthesizes phosphatidylglycerophosphate (PGP). Sixth, phosphatidylglycerophosphatase and protein-tyrosine phosphatase dephosphorylates PGP to form phosphatidylglycerol (PG). Last, cardiolipin synthase catalyzes the synthesis of cardiolipin by transferring a phosphatidyl group from a second CDP-diacylglycerol to PG. It requires a divalent metal cation cofactor.

## References
PMID 16678169, PMID 21173190, PMID 22409430, PMID 18238778, PMID 24549054, PMID 7772607, PMID 14702039, PMID 17974005